One subsystem of LUCA_anabolism (jnsturgis/LUCA_model), a genome-scale metabolic model of an organism or community that the file does not name: 11 reactions.
The model file names no subsystems; reactions are grouped by the subsystem or pathway that their identifiers have in BiGG, VMH, KEGG or MetaCyc, so a group may be only a fragment of its pathway.

- beta-D-Glucose 6-phosphate + NADP+ <-> D-Glucono-1,5-lactone 6-phosphate + NADPH + H+ in the compartment i. KEGG R02736 (EC 1.1.1.49), no gene assigned.
- D-Glucono-1,5-lactone 6-phosphate + H2O -> 6-Phospho-D-gluconate in the compartment i. KEGG R02035 (EC 3.1.1.31), no gene assigned.
- 6-Phospho-D-gluconate + NADP+ <-> D-Ribulose 5-phosphate + CO2 + NADPH + H+ in the compartment i. KEGG R01528 (EC 1.1.1.44), no gene assigned.
- D-Ribulose 5-phosphate <-> D-Ribose 5-phosphate in the compartment i. KEGG R01056 (EC 5.3.1.6), no gene assigned.
- ATP + D-Ribose 5-phosphate <-> AMP + 5-Phospho-alpha-D-ribose 1-diphosphate in the compartment i. KEGG R01049 (EC 2.7.6.1), no gene assigned.
- D-Ribose 5-phosphate + D-Xylulose 5-phosphate <-> Sedoheptulose 7-phosphate + D-Glyceraldehyde 3-phosphate in the compartment i. KEGG R01641 (EC 2.2.1.1), no gene assigned.
- D-Erythrose 4-phosphate + D-Xylulose 5-phosphate <-> beta-D-Fructose 6-phosphate + D-Glyceraldehyde 3-phosphate in the compartment i. KEGG R01830 (EC 2.2.1.1), no gene assigned.
- Sedoheptulose 7-phosphate + D-Glyceraldehyde 3-phosphate <-> D-Erythrose 4-phosphate + beta-D-Fructose 6-phosphate in the compartment i. KEGG R01827 (EC 2.2.1.2), no gene assigned.
- beta-D-Fructose 6-phosphate <-> D-arabino-Hex-3-ulose 6-phosphate in the compartment i. KEGG R09780 (EC 5.3.1.27), no gene assigned.
- D-arabino-Hex-3-ulose 6-phosphate <-> D-Ribulose 5-phosphate + Formaldehyde in the compartment i. KEGG R05338 (EC 4.1.2.43), no gene assigned.
- D-Ribulose 5-phosphate <-> D-Xylulose 5-phosphate in the compartment i. KEGG R01529 (EC 5.1.3.1), no gene assigned.

Subsystem: Pentose phosphate pathway